One subsystem of 1828555.0 (lanl/friendlyNets), a genome-scale metabolic model of Butyricicoccus sp. N15.MGS-46: 12 reactions and 22 genes.
The model file names no subsystems; reactions are grouped by the subsystem or pathway that their identifiers have in BiGG, VMH, KEGG or MetaCyc, so a group may be only a fragment of its pathway.

1. Carbon-dioxide:ammonia ligase (ADP-forming,carbamate-phosphorylating), EC 6.3.4.16, 6.3.4.16-
   H2O + 2 ATP + CO2 + NH3 -> Carbamoylphosphate + 2 ADP + Phosphate + 3 H+  (cytosol)
   Genes: WP_117489902.1

2. L-aspartate:L-glutamine amido-ligase (AMP-forming), EC 6.3.5.4
   L-Glutamine + H2O + ATP + L-Aspartate -> L-Asparagine + PPi + AMP + L-Glutamate + 2 H+  (cytosol)
   Genes: WP_117489125.1

3. L-glutamine:D-fructose-6-phosphate isomerase (deaminating), EC 2.6.1.16
   L-Glutamine + D-fructose-6-phosphate <-> L-Glutamate + D-Glucosamine phosphate  (cytosol)
   Genes: WP_117490424.1 or WP_118481141.1 or WP_270477015.1

4. L-Glutamate:ammonia ligase (ADP-forming), EC 6.3.1.2
   ATP + NH3 + L-Glutamate -> ADP + Phosphate + L-Glutamine + H+  (cytosol)
   Genes: WP_117751800.1 or WP_118478894.1

5. L-Glutamine amidohydrolase, EC 3.5.1.2, 3.5.1.38, 6.3.5.4
   H2O + L-Glutamine -> NH3 + L-Glutamate  (cytosol)
   Genes: WP_270478464.1 or WP_119214838.1 or WP_270477117.1

6. L-Glutamate:NADP+ oxidoreductase (deaminating), EC 1.4.1.3, 1.4.1.4
   H2O + NADP + L-Glutamate <-> NADPH + NH3 + 2-Oxoglutarate + H+  (cytosol)
   Genes: WP_118761101.1 or WP_110436144.1

7. L-Aspartate:2-oxoglutarate aminotransferase, EC 2.6.1.1
   2-Oxoglutarate + L-Aspartate <-> L-Glutamate + Oxaloacetate  (cytosol)
   Genes: WP_118480589.1 or WP_270479116.1 or WP_118480261.1 or WP_199667353.1 or WP_118753390.1 or WP_116705107.1 or WP_110436717.1 or WP_270479116.1

8. L-Glutamate:NADP+ oxidoreductase (transaminating), EC 1.4.1.13
   NADP + 2 L-Glutamate <-> NADPH + 2-Oxoglutarate + L-Glutamine + H+  (cytosol)
   Genes: WP_110436144.1

9. L-glutamine:D-fructose-6-phosphate isomerase (deaminating), EC 2.6.1.16
   6-O-phosphonato-beta-D-fructofuranose + L-Glutamine -> L-Glutamate + D-Glucosamine phosphate  (cytosol)

10. L-Asparagine amidohydrolase, EC 3.5.1.1, 3.5.1.38
   H2O + L-Asparagine -> NH3 + L-Aspartate  (cytosol)
   Genes: WP_270477097.1

11. L-Citrulline:L-aspartate ligase (AMP-forming), EC 6.3.4.5
   Citrulline + ATP + L-Aspartate -> PPi + AMP + 2 H+ + L-Argininosuccinate  (cytosol)
   Genes: WP_117487980.1

12. 2-(Nomega-L-arginino)succinate arginine-lyase (fumarate-forming), EC 4.3.2.1
   L-Argininosuccinate <-> L-Arginine + Fumarate  (cytosol)
   Genes: WP_118480142.1

Genes: WP_117489125.1, WP_118480142.1, WP_117490424.1, WP_118481141.1, WP_270477015.1, WP_117751800.1, WP_118478894.1, WP_117489902.1, WP_270478464.1, WP_119214838.1, WP_270477117.1, WP_118761101.1, WP_110436144.1, WP_118480589.1, WP_270479116.1, WP_118480261.1, WP_199667353.1, WP_118753390.1, WP_116705107.1, WP_110436717.1, WP_117487980.1, WP_270477097.1

Subsystem: Alanine, aspartate and glutamate metabolism